# alpha-Linolenic acid metabolism - Psychrobacter sp. PAMC27889
KEGG pathway psyp00592
Organism: Psychrobacter sp. PAMC27889 (Prokaryotes > Bacteria > other Gammaproteobacteria > Psychrobacter)
The steps and any description are KEGG's general ones. This genome's genes are matched to them by orthology.
Only part of this genome's gene assignments is listed here.
Class: Metabolism > Lipid metabolism

[Reactions]
- 3-Oxo-OPC8-CoA => OPC6-CoA. OPC6-CoA + Acetyl-CoA <=> CoA + 3-Oxo-OPC8-CoA (R07891, EC 2.3.1.16). Catalysed by acetyl-CoA acyltransferase: fadA (E5677_01070).
- 3-Oxo-OPC6-CoA => OPC4-CoA. OPC4-CoA + Acetyl-CoA <=> CoA + 3-Oxo-OPC6-CoA (R07895, EC 2.3.1.16). Catalysed by acetyl-CoA acyltransferase: fadA.
- 3-Oxo-OPC4-CoA => (+)-7-Isojasmonic acid CoA. (+)-7-Isojasmonic acid CoA + Acetyl-CoA <=> CoA + 3-Oxo-OPC4-CoA (R07899, EC 2.3.1.16). Catalysed by acetyl-CoA acyltransferase: fadA.
- Phosphatidylcholine => (9Z,12Z,15Z)-Octadecatrienoic acid. Phosphatidylcholine + H2O <=> 1-Acyl-sn-glycero-3-phosphocholine + (9Z,12Z,15Z)-Octadecatrienoic acid (R07859, EC 3.1.1.4). Catalysed by phospholipase A1/A2: E5677_11955.
- Phosphatidylcholine => (9Z,12Z,15Z)-Octadecatrienoic acid. Phosphatidylcholine + H2O <=> 2-Acyl-sn-glycero-3-phosphocholine + (9Z,12Z,15Z)-Octadecatrienoic acid (R07860, EC 3.1.1.32). Catalysed by phospholipase A1/A2: E5677_11955.
